AGORA 1.03 Yersinia kristensenii ATCC 33638: beta-Alanine metabolism
Organism: Yersinia kristensenii ATCC 33638
4 reactions and 4 genes.

1. Aminobutyraldehyde Dehydrogenase, EC 1.2.1.-, 1.2.1.19, 1.2.1.3
   4-Aminobutanal + Water + Nicotinamide adenine dinucleotide -> 4-Aminobutanoate + 2 proton + Nicotinamide adenine dinucleotide - reduced  (cytosol)
   Genes: ((g.2094.peg.404)) or ((g.2094.peg.4633 or g.2094.peg.2854))

2. 4-Aminobutyraldehyde:nad[c]+ oxidoreductase
   4-Aminobutanal + Water + Nicotinamide adenine dinucleotide phosphate <-> 4-Aminobutanoate + 2 proton + Nicotinamide adenine dinucleotide phosphate - reduced  (cytosol)
   Genes: g.2094.peg.404

3. Aspartate 1-Decarboxylase, EC 4.1.1.11, 4.1.1.15
   L-aspartate(1-) + proton -> beta-alanine + carbon dioxide  (cytosol)
   Genes: 527012.3.peg.611

4. Beta-Aminopropion Aldehyde:NAD+ Oxidoreductase
   beta-Aminopropion aldehyde + Water + Nicotinamide adenine dinucleotide -> beta-alanine + 2 proton + Nicotinamide adenine dinucleotide - reduced  (cytosol)
   Genes: g.2094.peg.404

Genes: g.2094.peg.404, g.2094.peg.4633, g.2094.peg.2854, 527012.3.peg.611